Path2Models BMID000000141741: Reactions with no subsystem (part 4 of 6)
Organism: Salmonella enterica subsp. enterica serovar Typhi str. CT18
889 reactions and 579 genes.

422. MNXR64080_i, EC 1.1.1.100
   H(+) + a cis-delta5-3-oxo-C24:1-[acp] + NADPH ⇌ a cis-delta5-3-hydroxyC24:1-[acp] + NADP(+)  (intracellular)
   Genes: MetaCyc_GH9O_2325_MONOMER

423. MNXR64056_i, EC 1.1.1.100
   H(+) + a cis,cis-delta7,25-3-oxo-C44:2-[acp] + NADPH ⇌ a cis,cis-delta7,25-3-hydroxyC44:2-[acp] + NADP(+)  (intracellular)
   Genes: MetaCyc_GH9O_2325_MONOMER

424. MNXR62742_i, EC 1.1.1.100
   H(+) + NADPH + a 3-oxo-docosapentaenoyl [acp] ⇌ NADP(+) + 3R-hydroxy-docosapentaenoyl [acp]  (intracellular)
   Genes: MetaCyc_GH9O_2325_MONOMER

425. MNXR20969_i, EC 1.1.1.100
   H(+) + a 3-oxo-cis-Δ9-hexadecenoyl-[acp] + NADPH ⇌ a 3R-hydroxy cis Δ9-hexadecenoyl-[acp] + NADP(+)  (intracellular)
   Genes: MetaCyc_GH9O_2325_MONOMER

426. MNXR20970_i, EC 4.2.1.59
   a 3R-hydroxy cis Δ9-hexadecenoyl-[acp] ⇌ a trans-Δ3-cis-Δ9-hexadecenoyl-[acp] + H2O  (intracellular)

427. MNXR20971_i, EC 1.3.1.10
   H(+) + a trans-Δ3-cis-Δ9-hexadecenoyl-[acp] + NADPH ⇌ NADP(+) + a palmitoleoyl-[acp]  (intracellular)

428. MNXR36778_i, EC 2.3.1.179
   a 3-oxo-cis-vaccenoyl-[acp] + CO(2) + holo-[acyl-carrier protein] ⇌ a palmitoleoyl-[acp] + a malonyl-[acp]  (intracellular)
   Genes: MetaCyc_GH9O_590_MONOMER

429. MNXR37224_i, EC 2.3.1.-
   (KDO)2-(palmitoleoyl)-lipid IVA + holo-[acyl-carrier protein] ⇌ a palmitoleoyl-[acp] + (KDO)2-lipid IVA  (intracellular)

430. MNXR37888_i, EC 3.1.2.14
   H2O + a palmitoleoyl-[acp] ⇌ H(+) + holo-[acyl-carrier protein] + palmitoleate  (intracellular)

431. MNXR64069_i, EC 2.3.1.179
   a cis,cis-delta7,25-C44:2-[acp] + a malonyl-[acp] ⇌ a cis,cis-delta9,27-3-oxo-C46:2-[acp] + CO(2) + holo-[acyl-carrier protein]  (intracellular)
   Genes: MetaCyc_GH9O_590_MONOMER

432. MNXR64073_i, EC 1.1.1.100
   H(+) + a cis,cis-delta9,27-3-oxo-C46:2-[acp] + NADPH ⇌ a cis,cis-delta9,27-3-hydroxyC46:2-[acp] + NADP(+)  (intracellular)
   Genes: MetaCyc_GH9O_2325_MONOMER

433. MNXR23864_i, EC 1.1.1.100
   H(+) + NADPH + a 3-oxo-hexanoyl-[acp] ⇌ an (R)-3-hydroxyhexanoyl-[acp] + NADP(+)  (intracellular)
   Genes: MetaCyc_GH9O_2325_MONOMER

434. MNXR64086_i, EC 1.1.1.100
   H(+) + a cis-delta17-3-oxo-C36:1-[acp] + NADPH ⇌ a cis-delta17-3-hydroxyC36:1-[acp] + NADP(+)  (intracellular)
   Genes: MetaCyc_GH9O_2325_MONOMER

435. MNXR62733_i, EC 1.1.1.100
   H(+) + NADPH + 3-oxo-eicosatrienoyl-CoA ⇌ NADP(+) + 3-hydroxy-eicosatrienoyl-CoA  (intracellular)
   Genes: MetaCyc_GH9O_2325_MONOMER

436. MNXR23861_i, EC 1.1.1.100
   H(+) + NADPH + an acetoacetyl-[acp] ⇌ NADP(+) + a (R)-3-hydroxybutanoyl-[acp]  (intracellular)
   Genes: MetaCyc_GH9O_2325_MONOMER

437. RXN0-7020
   2,5-didehydro-D-gluconate + NADPH + H(+) ⇌ 2-dehydro-L-idonate + NADP(+)  (intracellular)
   Genes: MetaCyc_GH9O_3352_MONOMER or MetaCyc_GH9O_3940_MONOMER

438. MNXR64075_i, EC 1.1.1.100
   H(+) + a cis,cis-delta11,23-3-oxo-C42:2-[acp] + NADPH ⇌ a cis,cis-delta11,23-3-hydroxyC42:2-[acp] + NADP(+)  (intracellular)
   Genes: MetaCyc_GH9O_2325_MONOMER

439. MNXR23874_i, EC 1.1.1.100
   H(+) + NADPH + a 3-oxo-dodecanoyl-[acp] ⇌ a (R)-3-hydroxydodecanoyl-[acp] + NADP(+)  (intracellular)
   Genes: MetaCyc_GH9O_2325_MONOMER

440. MNXR64058_i, EC 1.1.1.100
   H(+) + a cis,cis-delta5,17-3-oxo-C36:2-[acp] + NADPH ⇌ a cis,cis-delta5,17-3-hydroxyC36:2[acp] + NADP(+)  (intracellular)
   Genes: MetaCyc_GH9O_2325_MONOMER

441. MNXR64025_i, EC 1.1.1.100
   H(+) + a cis,cis-delta17,35-3-oxo-C54:2-[acp] + NADPH ⇌ a cis,cis-delta17,35-3-hydroxyC54:2-[acp] + NADP(+)  (intracellular)
   Genes: MetaCyc_GH9O_2325_MONOMER

442. MNXR23871_i, EC 1.1.1.100
   H(+) + NADPH + a 3-oxo-decanoyl-[acp] ⇌ NADP(+) + an (R)-3-hydroxydecanoyl-[acp]  (intracellular)
   Genes: MetaCyc_GH9O_2325_MONOMER

443. MNXR20342_i, EC 4.2.1.59
   H2O + a trans-Δ2-decenoyl-[acp] ⇌ an (R)-3-hydroxydecanoyl-[acp]  (intracellular)
   Genes: MetaCyc_GH9O_2488_MONOMER

444. MNXR63284_i, EC 1.1.1.36
   H(+) + NADPH + acetoacetyl-CoA ⇌ (R)-3-hydroxybutanoyl-CoA(4-) + NADP(+)  (intracellular)
   Genes: MetaCyc_GH9O_2325_MONOMER

445. MNXR64037_i, EC 1.1.1.100
   H(+) + a cis,cis-delta9,21-3-oxo-C40:2-[acp] + NADPH ⇌ a cis,cis-delta9,21-3-hydroxyC40:2-[acp] + NADP(+)  (intracellular)
   Genes: MetaCyc_GH9O_2325_MONOMER

446. MNXR23868_i, EC 1.1.1.100
   H(+) + NADPH + a 3-oxo-octanoyl-[acp] ⇌ a (R)-3-hydroxyoctanoyl-[acp] + NADP(+)  (intracellular)
   Genes: MetaCyc_GH9O_2325_MONOMER

447. hydrogen:NADP+ oxidoreductase, EC 1.12.1.2, 1.12.1.3
   H(+) + NADPH ⇌ NADP(+) + H2  (intracellular)
   Genes: MetaCyc_GH9O_1430_MONOMER or MetaCyc_GH9O_1431_MONOMER or MetaCyc_GH9O_3919_MONOMER or MetaCyc_GH9O_3920_MONOMER or MetaCyc_GH9O_3921_MONOMER or MetaCyc_GH9O_3922_MONOMER

448. MNXR62576_i
   2 H(+) + a reduced hydrogenase 3 ⇌ an oxidized hydrogenase 3 + H2  (intracellular)
   Genes: MetaCyc_GH9O_1430_MONOMER or MetaCyc_GH9O_1431_MONOMER or MetaCyc_GH9O_3919_MONOMER or MetaCyc_GH9O_3920_MONOMER or MetaCyc_GH9O_3921_MONOMER or MetaCyc_GH9O_3922_MONOMER

449. MNXR22038_i
   H(+) + a reduced hydrogenase 3 + CO(2) ⇌ an oxidized hydrogenase 3 + formate  (intracellular)

450. GTP 7,8-8,9-dihydrolase, EC 3.5.4.16
   H2O + GTP ⇌ H(+) + formate + 7,8-dihydroneopterin 3'-triphosphate(4-)  (intracellular)
   Genes: MetaCyc_GH9O_818_MONOMER

451. MNXR20438_i, EC 5.-.-.-
   7,8-dihydroneopterin 3'-triphosphate(4-) ⇌ 7,8-dihydromonapterin triphosphate  (intracellular)
   Genes: MetaCyc_GH9O_3991_MONOMER

452. MNXR63939_i
   3 H2O + 7,8-dihydromonapterin triphosphate ⇌ 2 H(+) + 7,8-dihydromonapterin + 3 phosphate  (intracellular)

453. MNXR62226_i, EC 4.1.2.25
   glycolaldehyde + 2-amino-6-(hydroxymethyl)-7,8-dihydropteridin-4-ol ⇌ 7,8-dihydromonapterin  (intracellular)
   Genes: MetaCyc_GH9O_3991_MONOMER

454. MNXR63938_i, EC 1.5.1.-
   H(+) + NADPH + 7,8-dihydromonapterin ⇌ tetrahydromonapterin + NADP(+)  (intracellular)

455. MNXR64011_i, EC 1.1.1.100
   H(+) + a cis,cis-delta13,31-3-oxo-C50:2-[acp] + NADPH ⇌ a cis,cis-delta13,31-3-hydroxy C50:2-[acp] + NADP(+)  (intracellular)
   Genes: MetaCyc_GH9O_2325_MONOMER

456. MNXR23878_i, EC 1.1.1.100
   H(+) + NADPH + a 3-oxo-myristoyl-[acp] ⇌ NADP(+) + an (3R)-3-hydroxymyristoyl-[acp]  (intracellular)
   Genes: MetaCyc_GH9O_2325_MONOMER

457. MNXR23879_i, EC 4.2.1.59
   H2O + a trans tetradec-2-enoyl-[acp] ⇌ an (3R)-3-hydroxymyristoyl-[acp]  (intracellular)
   Genes: MetaCyc_GH9O_290_MONOMER

458. MNXR38093_i, EC 2.3.1.191
   H(+) + UDP-2,3-bis(3-hydroxytetradecanoyl)-D-glucosamine(2-) + holo-[acyl-carrier protein] ⇌ UDP-3-O-[(3R)-3-hydroxytetradecanoyl]-D-glucosamine(1-) + an (3R)-3-hydroxymyristoyl-[acp]  (intracellular)
   Genes: MetaCyc_GH9O_288_MONOMER

459. MNXR64052_i, EC 1.1.1.100
   H(+) + a cis-delta7-3-oxo-C26:1-[acp] + NADPH ⇌ a cis-delta7-3-hydroxyC26:1-[acp] + NADP(+)  (intracellular)
   Genes: MetaCyc_GH9O_2325_MONOMER

460. MNXR64065_i, EC 1.1.1.100
   H(+) + a cis,cis-delta15,27-3-oxo-C46:2-[acp] + NADPH ⇌ a cis,cis-delta15,27-3-hydroxyC46:2-[acp] + NADP(+)  (intracellular)
   Genes: MetaCyc_GH9O_2325_MONOMER

461. MNXR64059_i, EC 1.1.1.100
   H(+) + a cis,cis-delta19,37-3-oxo-C56:2-[acp] + NADPH ⇌ a cis,cis-delta19,37-3-hydroxy-C56:2-[acp] + NADP(+)  (intracellular)
   Genes: MetaCyc_GH9O_2325_MONOMER

462. MNXR64051_i, EC 1.1.1.100
   H(+) + a cis-delta15-3-oxo-C34:1-[acp] + NADPH ⇌ a cis-delta15-3-hydroxyC34:1-[acp] + NADP(+)  (intracellular)
   Genes: MetaCyc_GH9O_2325_MONOMER

463. MNXR64039_i, EC 1.1.1.100
   H(+) + a cis-delta13-3-oxo-C32:1-[acp] + NADPH ⇌ a cis-delta13-3-hydroxyC32:1-[acp] + NADP(+)  (intracellular)
   Genes: MetaCyc_GH9O_2325_MONOMER

464. MNXR23888_i, EC 1.1.1.100
   H(+) + a 3-oxo-petroslinoyl-[acp] + NADPH ⇌ a (R)-3-hydroxypetroselinoyl-[acp] + NADP(+)  (intracellular)
   Genes: MetaCyc_GH9O_2325_MONOMER

465. MNXR21506_i, EC 1.1.1.100
   H(+) + a 3-oxo-glutaryl-[acp] methyl ester + NADPH ⇌ a 3R-hydroxyglutaryl-[acp] methyl ester + NADP(+)  (intracellular)
   Genes: MetaCyc_GH9O_2325_MONOMER

466. MNXR21507_i, EC 4.2.1.59
   a 3R-hydroxyglutaryl-[acp] methyl ester ⇌ an enoylglutaryl-[acp] methyl ester + H2O  (intracellular)

467. MNXR62989_i, EC 1.1.1.100
   H(+) + NADPH + 3-oxo-docosapentaenoyl-CoA ⇌ NADP(+) + 3-hydroxy-docosapentaenoyl-CoA  (intracellular)
   Genes: MetaCyc_GH9O_2325_MONOMER

468. MNXR19616_i, EC 1.1.1.100
   H(+) + NADPH + a 3-oxoacyl-[acp] ⇌ NADP(+) + a (3R)-3-hydroxyacyl-[acyl-carrier protein]  (intracellular)
   Genes: MetaCyc_GH9O_2325_MONOMER

469. MNXR19611_i, EC 4.2.1.59
   H2O + a trans-2-enoyl-[acyl-carrier protein] ⇌ a (3R)-3-hydroxyacyl-[acyl-carrier protein]  (intracellular)

470. MNXR5632_i, EC 1.1.1.-, 1.1.1.42
   H(+) + oxalatosuccinate(3-) + NADPH ⇌ D-threo-isocitrate(3-) + NADP(+)  (intracellular)
   Genes: MetaCyc_GH9O_2273_MONOMER

471. MNXR444_i, EC 4.2.1.3
   H2O + cis-aconitate(3-) ⇌ D-threo-isocitrate(3-)  (intracellular)
   Genes: MetaCyc_GH9O_1536_MONOMER

472. RXN-14047
   citrate ⇌ D-threo-isocitrate(3-)  (intracellular)
   Genes: MetaCyc_GH9O_196_MONOMER or MetaCyc_GH9O_1536_MONOMER

473. MNXR3069_i, EC 1.1.1.42
   D-threo-isocitrate(3-) + NADP(+) ⇌ CO(2) + 2-oxoglutarate + NADPH  (intracellular)
   Genes: MetaCyc_GH9O_2273_MONOMER

474. MNXR3068_i, EC 1.1.1.286, 1.1.1.41
   D-threo-isocitrate(3-) + NAD(+) ⇌ NADH(2-) + CO(2) + 2-oxoglutarate  (intracellular)
   Genes: MetaCyc_GH9O_2273_MONOMER

475. MNXR22886_i, EC 4.1.1.72
   H(+) + 3-methyl-2-oxobutanoate ⇌ CO(2) + isobutyraldehyde  (intracellular)
   Genes: MetaCyc_GH9O_553_MONOMER

476. MNXR64082_i, EC 2.3.1.179
   a cis,cis-delta11,29-3-oxo-C48:2-[acp] + CO(2) + holo-[acyl-carrier protein] ⇌ a cis,cis-delta9,27-C46:2-[acp] + a malonyl-[acp]  (intracellular)
   Genes: MetaCyc_GH9O_590_MONOMER

477. MNXR64071_i, EC 2.3.1.179
   a malonyl-[acp] + a cis,cis-delta19-37-C56:2-[acp] ⇌ a cis,cis-delta21,39-3-oxo-C58:2-[acp] + CO(2) + holo-[acyl-carrier protein]  (intracellular)
   Genes: MetaCyc_GH9O_590_MONOMER

478. MNXR64088_i, EC 2.3.1.179
   a cis,cis-delta5,17-C36:2-[acp] + a malonyl-[acp] ⇌ a cis,cis-delta7,19-3-oxo-C38:2-[acp] + CO(2) + holo-[acyl-carrier protein]  (intracellular)
   Genes: MetaCyc_GH9O_590_MONOMER

479. MNXR64048_i, EC 2.3.1.179
   a cis,cis-delta5,23-C42:2-[acp] + a malonyl-[acp] ⇌ a cis,cis-delta7,25-3-oxo-C44:2-[acp] + CO(2) + holo-[acyl-carrier protein]  (intracellular)
   Genes: MetaCyc_GH9O_590_MONOMER

480. MNXR64076_i, EC 2.3.1.179
   a cis,cis-delta15,27-C46:2-[acp] + a malonyl-[acp] ⇌ a cis,cis-delta17,29-3-oxo-C48:2-[acp] + CO(2) + holo-[acyl-carrier protein]  (intracellular)
   Genes: MetaCyc_GH9O_590_MONOMER

481. MNXR64010_i, EC 2.3.1.179
   a cis,cis-delta11,29-C48:2-[acp] + a malonyl-[acp] ⇌ a cis,cis-delta13,31-3-oxo-C50:2-[acp] + CO(2) + holo-[acyl-carrier protein]  (intracellular)
   Genes: MetaCyc_GH9O_590_MONOMER

482. MNXR64023_i, EC 2.3.1.179
   a cis,cis-delta7,19-C38:2-[acp] + a malonyl-[acp] ⇌ a cis,cis-delta9,21-3-oxo-C40:2-[acp] + CO(2) + holo-[acyl-carrier protein]  (intracellular)
   Genes: MetaCyc_GH9O_590_MONOMER

483. MNXR64055_i, EC 2.3.1.179
   a cis,cis-delta17,35-C54:2-[acp] + a malonyl-[acp] ⇌ a cis,cis-delta19,37-3-oxo-C56:2-[acp] + CO(2) + holo-[acyl-carrier protein]  (intracellular)
   Genes: MetaCyc_GH9O_590_MONOMER

484. MNXR64087_i, EC 2.3.1.179
   a cis,cis-delta17,29-C48:2-[acp] + a malonyl-[acp] ⇌ a cis,cis-delta19,31-3-oxo-C50:2-[acp] + CO(2) + holo-[acyl-carrier protein]  (intracellular)
   Genes: MetaCyc_GH9O_590_MONOMER

485. MNXR64060_i, EC 2.3.1.179
   a cis,cis-delta13,25-C44:2-[acp] + a malonyl-[acp] ⇌ a cis,cis-delta15,27-3-oxo-C46:2-[acp] + CO(2) + holo-[acyl-carrier protein]  (intracellular)
   Genes: MetaCyc_GH9O_590_MONOMER

486. MNXR64046_i, EC 2.3.1.179
   a cis,cis-delta11,23-C42:2-[acp] + a malonyl-[acp] ⇌ a cis,cis-delta13,25-3-oxo-C44:2-[acp] + CO(2) + holo-[acyl-carrier protein]  (intracellular)
   Genes: MetaCyc_GH9O_590_MONOMER

487. MNXR64030_i, EC 2.3.1.179
   a cis,cis-delta3,15-C34:2-[acp] + a malonyl-[acp] ⇌ a cis,cis-delta5,17-3-oxo-C36:2-[acp] + CO(2) + holo-[acyl-carrier protein]  (intracellular)
   Genes: MetaCyc_GH9O_590_MONOMER

488. MNXR64090_i, EC 2.3.1.179
   a cis,cis-delta15,33-C52:2-[acp] + a malonyl-[acp] ⇌ a cis,cis-delta17,35-3-oxo-C54:2-[acp] + CO(2) + holo-[acyl-carrier protein]  (intracellular)
   Genes: MetaCyc_GH9O_590_MONOMER

489. MNXR64081_i, EC 2.3.1.179
   a cis,cis-delta3,21-C40:2-[acp] + a malonyl-[acp] ⇌ a cis,cis-delta5,23-3-oxo-C42:2-[acp] + CO(2) + holo-[acyl-carrier protein]  (intracellular)
   Genes: MetaCyc_GH9O_590_MONOMER

490. MNXR64070_i, EC 2.3.1.179
   a cis,cis-delta11,23-3-oxo-C42:2-[acp] + CO(2) + holo-[acyl-carrier protein] ⇌ a cis,cis-delta9,21-C40:2-[acp] + a malonyl-[acp]  (intracellular)
   Genes: MetaCyc_GH9O_590_MONOMER

491. MNXR64016_i, EC 2.3.1.179
   a cis,cis-delta13,31-C50:2-[acp] + a malonyl-[acp] ⇌ a cis,cis-delta15,33-3-oxo-C52:2-[acp] + CO(2) + holo-[acyl-carrier protein]  (intracellular)
   Genes: MetaCyc_GH9O_590_MONOMER

492. MNXR37885_i, EC 2.3.1.41
   CO(2) + a 3-oxo-palmitoyl-[acp] + holo-[acyl-carrier protein] ⇌ a myristoyl-[acp] + a malonyl-[acp]  (intracellular)

493. MNXR37201_i, EC 2.3.1.-
   holo-[acyl-carrier protein] + Kdo2-lipid A(6-) ⇌ (KDO)2-(lauroyl)-lipid IVA + a myristoyl-[acp]  (intracellular)
   Genes: MetaCyc_GH9O_1275_MONOMER

494. MNXR37202_i, EC 2.3.1.-
   (KDO)2-(palmitoleoyl-myristoyl)-lipid A + holo-[acyl-carrier protein] ⇌ a myristoyl-[acp] + (KDO)2-(palmitoleoyl)-lipid IVA  (intracellular)
   Genes: MetaCyc_GH9O_1275_MONOMER

495. MNXR62884_i, EC 6.2.1.20
   ATP + myristate + holo-[acyl-carrier protein] ⇌ diphosphate(3-) + AMP + a myristoyl-[acp]  (intracellular)

496. MNXR55353_i, EC 6.2.1.3
   diphosphate(3-) + (Z)-15-tetracosenoyl-CoA + AMP ⇌ CoA + ATP + nervonate  (intracellular)
   Genes: MetaCyc_GH9O_1395_MONOMER

497. MNXR64141_i, EC 6.2.1.-
   diphosphate(3-) + AMP + a 3-methyl-branched 2,3,4-saturated fatty acyl-CoA ⇌ CoA + ATP + a 3-methyl-branched 2,3,4-saturated fatty acid  (intracellular)
   Genes: MetaCyc_GH9O_1395_MONOMER

498. MNXR2015_i, EC 6.2.1.3
   diphosphate(3-) + AMP + linoleoyl-CoA(4-) ⇌ CoA + linoleate + ATP  (intracellular)
   Genes: MetaCyc_GH9O_1395_MONOMER

499. RXN66-483
   a 2-methyl branched 2,3,4-saturated fatty acid: + CoA + ATP ⇌ a 2-methyl branched 2,3,4-saturated fatty acyl-CoA: + diphosphate(3-) + AMP  (intracellular)
   Genes: MetaCyc_GH9O_1395_MONOMER

500. MNXR62726_i, EC 6.2.1.3
   diphosphate(3-) + AMP + eicosapentaenoyl-CoA ⇌ CoA + all-cis-5,8,11,14,17-icosapentaenoate + ATP  (intracellular)
   Genes: MetaCyc_GH9O_1395_MONOMER

501. MNXR55347_i, EC 6.2.1.3
   diphosphate(3-) + AMP + α-linolenoyl-CoA ⇌ CoA + ATP + alpha-linolenate  (intracellular)
   Genes: MetaCyc_GH9O_1395_MONOMER

502. MNXR1994_i, EC 6.2.1.3
   caprate + CoA + ATP ⇌ diphosphate(3-) + AMP + decanoyl-CoA  (intracellular)
   Genes: MetaCyc_GH9O_1395_MONOMER

503. MNXR63112_i, EC 1.3.8.7
   an oxidized electron-transfer flavoprotein + decanoyl-CoA ⇌ a reduced electron-transfer flavoprotein + trans-dec-2-enoyl-CoA  (intracellular)
   Genes: MetaCyc_GH9O_1974_MONOMER or MetaCyc_GH9O_3286_MONOMER

504. MNXR62459_i, EC 1.3.8.7
   an oxidized electron-transfer flavoprotein + a medium-chain 2,3,4-saturated fatty acyl CoA ⇌ a reduced electron-transfer flavoprotein + a medium-chain trans-2,3-dehydroacyl-CoA  (intracellular)
   Genes: MetaCyc_GH9O_1974_MONOMER or MetaCyc_GH9O_3286_MONOMER

505. MNXR61857_i, EC 1.3.8.-
   an oxidized electron-transfer flavoprotein + a 2,3,4-saturated fatty acyl CoA ⇌ a reduced electron-transfer flavoprotein + a trans-2-enoyl-CoA  (intracellular)
   Genes: MetaCyc_GH9O_1974_MONOMER or MetaCyc_GH9O_3286_MONOMER

506. MNXR20180_i, EC 1.3.8.1
   crotonoyl-CoA(4-) + a reduced electron-transfer flavoprotein ⇌ an oxidized electron-transfer flavoprotein + butanoyl-CoA  (intracellular)

507. MNXR63858_i, EC 1.3.8.4
   an oxidized electron-transfer flavoprotein + isovaleryl-CoA ⇌ a reduced electron-transfer flavoprotein + 3-methylcrotonyl-CoA  (intracellular)
   Genes: MetaCyc_GH9O_5500_MONOMER

508. MNXR36760_i, EC 1.3.8.5
   an oxidized electron-transfer flavoprotein + 2-methylbutanoyl-CoA ⇌ a reduced electron-transfer flavoprotein + 2-methylbut-2-enoyl-CoA  (intracellular)

509. MNXR61623_i, EC 2.8.3.9
   acetoacetate + butanoyl-CoA ⇌ butyrate + acetoacetyl-CoA  (intracellular)

510. MNXR61851_i, EC 2.3.1.9
   CoA + acetoacetyl-CoA ⇌ 2 acetyl-CoA(4-)  (intracellular)
   Genes: MetaCyc_GH9O_3749_MONOMER

511. MNXR63113_i, EC 2.3.1.16
   CoA + 3-oxodecanoyl-CoA ⇌ acetyl-CoA(4-) + octanoyl-CoA(4-)  (intracellular)
   Genes: MetaCyc_GH9O_576_MONOMER or MetaCyc_GH9O_4928_MONOMER

512. MNXR61995_i, EC 2.3.1.16
   CoA + 3-oxo-fatty acyl-CoA(4-) ⇌ acetyl-CoA(4-) + a 2,3,4-saturated fatty acyl CoA  (intracellular)
   Genes: MetaCyc_GH9O_576_MONOMER or MetaCyc_GH9O_4928_MONOMER

513. MNXR64197_i, EC 3.1.2.2
   H2O + a 2,3,4-saturated fatty acyl CoA ⇌ H(+) + CoA + a 2,3,4-saturated fatty acid  (intracellular)

514. MNXR61858_i, EC 6.2.1.3
   diphosphate(3-) + AMP + a 2,3,4-saturated fatty acyl CoA ⇌ CoA + ATP + a 2,3,4-saturated fatty acid  (intracellular)
   Genes: MetaCyc_GH9O_1395_MONOMER

515. MNXR61853_i, EC 2.3.1.169
   CoA + a [methyl-Co(III) corrinoid Fe-S protein] + carbon monoxide ⇌ acetyl-CoA(4-) + a [Co(I) corrinoid Fe-S protein]  (intracellular)
   Genes: MetaCyc_GH9O_5259_MONOMER

516. MNXR37180_i, EC 2.3.1.79
   CoA + 1-O-acetylmaltose ⇌ acetyl-CoA(4-) + beta-maltose  (intracellular)
   Genes: MetaCyc_GH9O_3095_MONOMER

517. MNXR39720_i, EC 3.2.1.20
   H2O + alpha-maltotriose ⇌ beta-maltose + alpha-D-glucose  (intracellular)
   Genes: MetaCyc_GH9O_3179_MONOMER or MetaCyc_GH9O_4967_MONOMER

518. MNXR61672_i, EC 3.2.1.1
   starch + H2O ⇌ glucose + beta-maltose  (intracellular)
   Genes: MetaCyc_GH9O_4542_MONOMER

519. MNXR62565_i, EC 3.2.1.-
   starch + H2O ⇌ D-glucopyranose + linear maltodextrin + beta-maltose  (intracellular)
   Genes: MetaCyc_GH9O_4542_MONOMER

520. MNXR61690_i, EC 3.2.1.141
   alpha,alpha-trehalose + linear maltodextrin ⇌ a maltooligosyl-trehalose  (intracellular)
   Genes: MetaCyc_GH9O_4542_MONOMER

521. MNXR61837_i, EC 5.4.99.15
   linear maltodextrin ⇌ a maltooligosyl-trehalose  (intracellular)
   Genes: MetaCyc_GH9O_1737_MONOMER

522. MNXR62566_i, EC 2.4.1.25
   linear maltodextrin + alpha-D-glucose ⇌ linear maltodextrin + beta-maltose  (intracellular)
   Genes: MetaCyc_GH9O_4362_MONOMER

523. MNXR63227_i, EC 3.2.1.68
   H2O + glycogen ⇌ linear maltodextrin  (intracellular)
   Genes: MetaCyc_GH9O_1738_MONOMER

524. MNXR39733_i
   beta-D-glucose + alpha-maltoheptaose ⇌ alpha-maltohexaose + beta-maltose  (intracellular)
   Genes: MetaCyc_GH9O_4362_MONOMER

525. MNXR39730_i, EC 2.4.1.25
   beta-D-glucose + alpha-maltotetraose ⇌ alpha-maltotriose + beta-maltose  (intracellular)
   Genes: MetaCyc_GH9O_4362_MONOMER

526. MNXR39737_i, EC 2.4.1.1
   alpha-maltotriose + alpha-D-glucose 1-phosphate(2-) ⇌ alpha-maltotetraose + phosphate  (intracellular)
   Genes: MetaCyc_GH9O_4363_MONOMER

527. MNXR63884_i, EC 3.2.1.33
   H2O + limit dextrin ⇌ alpha-maltotetraose + a debranched limit dextrin  (intracellular)
   Genes: MetaCyc_GH9O_4381_MONOMER

528. MNXR37839_i, EC 2.4.1.1
   alpha-D-glucose 1-phosphate(2-) ⇌ a debranched limit dextrin + phosphate  (intracellular)
   Genes: MetaCyc_GH9O_4363_MONOMER

529. MNXR19762_i, EC 3.2.1.33
   beta-D-glucose + a debranched limit dextrin ⇌ a limit dextrin with short branches + H2O  (intracellular)

530. MNXR63669_i, EC 2.4.1.25
   limit dextrin ⇌ a limit dextrin with short branches  (intracellular)
   Genes: MetaCyc_GH9O_4362_MONOMER

531. MNXR62592_i, EC 2.4.1.25
   alpha-maltotriose + glucan ⇌ D-glucopyranose + glucan  (intracellular)
   Genes: MetaCyc_GH9O_4362_MONOMER

532. D-Glucose-1-phosphate phosphohydrolase, EC 3.1.3.10
   H2O + alpha-D-glucose 1-phosphate(2-) ⇌ D-glucopyranose + phosphate  (intracellular)
   Genes: MetaCyc_GH9O_2429_MONOMER

533. MNXR61962_i, EC 5.3.1.5
   D-glucopyranose ⇌ keto-D-fructose  (intracellular)
   Genes: MetaCyc_GH9O_4536_MONOMER

534. MNXR24215_i, EC 3.1.3.-
   H2O + D-fructofuranose 1-phosphate(2-) ⇌ keto-D-fructose + phosphate  (intracellular)
   Genes: MetaCyc_GH9O_3497_MONOMER

535. MNXR37417_i, EC 2.7.1.4
   H(+) + ADP + beta-D-fructofuranose 6-phosphate(2-) ⇌ keto-D-fructose + ATP  (intracellular)
   Genes: MetaCyc_GH9O_3190_MONOMER

536. MNXR61734_i, EC 3.2.1.1, 3.2.1.98
   H2O + alpha-D-glucose ⇌ alpha-maltohexaose + alpha-D-glucose  (intracellular)
   Genes: MetaCyc_GH9O_4542_MONOMER

537. MNXR14493_i, EC 3.2.1.107, 3.2.1.20, 3.2.1.22, 3.2.1.48, 3.2.1.84
   H2O + alpha-maltose ⇌ 2 alpha-D-glucose  (intracellular)
   Genes: MetaCyc_GH9O_4967_MONOMER

538. MNXR62020_i, EC 3.2.1.20
   H2O + alpha-D-glucose ⇌ alpha-D-glucose + alpha-D-glucose  (intracellular)
   Genes: MetaCyc_GH9O_3179_MONOMER or MetaCyc_GH9O_4967_MONOMER

539. MNXR61869_i, EC 3.2.1.1
   H2O + alpha-D-glucose ⇌ alpha-maltopentaose + alpha-D-glucose  (intracellular)
   Genes: MetaCyc_GH9O_1185_MONOMER or MetaCyc_GH9O_4542_MONOMER

540. MNXR13851_i, EC 3.2.1.28
   beta-D-glucose + alpha-D-glucose ⇌ alpha,alpha-trehalose + H2O  (intracellular)
   Genes: MetaCyc_GH9O_1421_MONOMER or MetaCyc_GH9O_4461_MONOMER

541. MNXR63373_i, EC 2.4.1.18
   alpha-D-glucose ⇌ starch  (intracellular)
   Genes: MetaCyc_GH9O_4382_MONOMER

542. MNXR22478_i, EC 3.2.1.1
   starch + H2O ⇌ a large-branched glucan  (intracellular)
   Genes: MetaCyc_GH9O_4542_MONOMER

543. MNXR61970_i, EC 2.4.1.18
   alpha-D-glucose ⇌ glycogen  (intracellular)
   Genes: MetaCyc_GH9O_4382_MONOMER

544. MNXR61973_i, EC 2.4.1.1
   limit dextrin + alpha-D-glucose 1-phosphate(2-) ⇌ glycogen + phosphate  (intracellular)
   Genes: MetaCyc_GH9O_4378_MONOMER or MetaCyc_GH9O_4363_MONOMER

545. MNXR22897_i, EC 2.4.1.18
   glycogen ⇌ a glucosylated glycogenin  (intracellular)
   Genes: MetaCyc_GH9O_4382_MONOMER

546. MNXR63367_i, EC 2.4.1.11
   a glucosylated glycogenin + UDP ⇌ a glucosylated glycogenin + UDP-D-glucose(2-)  (intracellular)
   Genes: MetaCyc_GH9O_4379_MONOMER

547. MNXR61899_i, EC 2.4.1.12
   cellulose + UDP ⇌ cellulose + UDP-D-glucose(2-)  (intracellular)
   Genes: MetaCyc_GH9O_4482_MONOMER or MetaCyc_GH9O_4484_MONOMER or MetaCyc_GH9O_4485_MONOMER

548. MNXR61898_i, EC 2.4.1.29
   GDP(2-) + a 1,4-β-D-glucan ⇌ cellulose + GDP-D-glucose  (intracellular)
   Genes: MetaCyc_GH9O_4482_MONOMER or MetaCyc_GH9O_4485_MONOMER

549. MNXR49662_i, EC 3.2.1.4
   cellodextrin ⇌ cellulose + H2O  (intracellular)
   Genes: MetaCyc_GH9O_4483_MONOMER

550. MNXR63881_i, EC 2.4.1.58
   H(+) + UDP + galactosyl-(glucosyl)3-(heptosyl)3-Kdo2-lipid A-bisphosphate ⇌ UDP-D-glucose(2-) + galactosyl-(glucosyl)2-(heptosyl)3-Kdo2-lipid A-bisphosphate  (intracellular)
   Genes: MetaCyc_GH9O_4603_MONOMER

551. MNXR63880_i, EC 2.4.1.73
   H(+) + UDP + galactosyl-(glucosyl)2-(heptosyl)3-Kdo2-lipid A-bisphosphate ⇌ UDP-D-glucose(2-) + galactosyl-glucosyl-(heptosyl)3-Kdo2-lipid A-bisphosphate  (intracellular)
   Genes: MetaCyc_GH9O_4604_MONOMER

552. MNXR63879_i, EC 2.4.1.44
   H(+) + UDP + galactosyl-glucosyl-(heptosyl)3-Kdo2-lipid A-bisphosphate ⇌ UDP-alpha-D-galactose + glucosyl-(heptosyl)3-Kdo2-lipid A-bisphosphate  (intracellular)
   Genes: MetaCyc_GH9O_4605_MONOMER

553. MNXR37957_i, EC 2.7.1.-
   H(+) + ADP + glucosyl-(heptosyl)3-Kdo2-lipid A-bisphosphate ⇌ ATP + glucosyl-(heptosyl)3-Kdo2-lipid A-phosphate  (intracellular)
   Genes: MetaCyc_GH9O_4602_MONOMER

554. MNXR37956_i, EC 2.4.-.-
   H(+) + ADP + glucosyl-(heptosyl)3-Kdo2-lipid A-phosphate ⇌ ADP-L-glycero-beta-D-manno-heptose + glucosyl-(heptosyl)2-Kdo2-lipid A-phosphate  (intracellular)
   Genes: MetaCyc_GH9O_4609_MONOMER

555. MNXR37955_i, EC 2.7.1.-
   H(+) + ADP + glucosyl-(heptosyl)2-Kdo2-lipid A-phosphate ⇌ ATP + glucosyl-(heptosyl)2-Kdo2-lipid A  (intracellular)
   Genes: MetaCyc_GH9O_4607_MONOMER

556. MNXR63878_i, EC 2.4.1.-
   H(+) + UDP + glucosyl-(heptosyl)2-Kdo2-lipid A ⇌ UDP-D-glucose(2-) + (heptosyl)2-Kdo2-lipid A  (intracellular)
   Genes: MetaCyc_GH9O_4608_MONOMER

557. MNXR37951_i, EC 2.-.-.-
   H(+) + ADP + (heptosyl)2-Kdo2-lipid A ⇌ ADP-L-glycero-beta-D-manno-heptose + heptosyl-Kdo2-lipid A  (intracellular)
   Genes: MetaCyc_GH9O_4597_MONOMER or MetaCyc_GH9O_4598_MONOMER

558. MNXR37961_i, EC 2.4.-.-
   H(+) + ADP + lipid A-core ⇌ ADP-L-glycero-beta-D-manno-heptose + galactosyl-(glucosyl)3-(heptosyl)3-Kdo2-lipid A-bisphosphate  (intracellular)

559. MNXR37953_i, EC 2.4.-.-
   2 H(+) + ADP-L-glycero-beta-D-manno-heptose + Kdo2-lipid A(6-) ⇌ ADP + heptosyl-Kdo2-lipid A  (intracellular)
   Genes: MetaCyc_GH9O_4598_MONOMER

560. MNXR61972_i, EC 2.4.1.21
   ADP + alpha-D-glucose ⇌ ADP-D-glucose + alpha-D-glucose  (intracellular)
   Genes: MetaCyc_GH9O_4379_MONOMER

561. MNXR22483_i, EC 2.4.1.25
   a long-linear glucan + alpha-D-glucose ⇌ a short glucan  (intracellular)
   Genes: MetaCyc_GH9O_4362_MONOMER

562. MNXR22480_i, EC 3.2.1.1
   H2O + a long-linear glucan ⇌ a short glucan  (intracellular)
   Genes: MetaCyc_GH9O_4542_MONOMER

563. MNXR24111_i, EC 2.3.1.12
   CoA + a [pyruvate dehydrogenase E2 protein] N6-S-acetyldihydrolipoyl-L-lysine ⇌ a [pyruvate dehydrogenase E2 protein] N6-dihydrolipoyl-L-lysine + acetyl-CoA(4-)  (intracellular)
   Genes: MetaCyc_GH9O_188_MONOMER or MetaCyc_GH9O_189_MONOMER or MetaCyc_GH9O_2586_MONOMER

564. MNXR24110_i, EC 1.8.1.4
   H(+) + NADH(2-) + a [pyruvate dehydrogenase E2 protein] N6-lipoyl-L-lysine ⇌ a [pyruvate dehydrogenase E2 protein] N6-dihydrolipoyl-L-lysine + NAD(+)  (intracellular)
   Genes: MetaCyc_GH9O_188_MONOMER or MetaCyc_GH9O_191_MONOMER or MetaCyc_GH9O_2586_MONOMER

565. fluoroacetaldehyde:NAD+ oxidoreductase, EC 1.2.1.69
   H2O + fluoroacetaldehyde + NAD(+) ⇌ 2 H(+) + NADH(2-) + fluoroacetate  (intracellular)

566. MNXR37188_i, EC 1.1.1.57
   H(+) + NADH(2-) + keto-D-fructuronate ⇌ D-mannonate + NAD(+)  (intracellular)
   Genes: MetaCyc_GH9O_3906_MONOMER

567. MNXR21032_i, EC 1.1.1.1
   H(+) + NADH(2-) + (5-hydroxyindol-3-yl)acetaldehyde ⇌ NAD(+) + 5-hydroxytryptophol  (intracellular)
   Genes: MetaCyc_GH9O_1491_MONOMER or MetaCyc_GH9O_1728_MONOMER or MetaCyc_GH9O_2684_MONOMER

568. MNXR4977_i, EC 1.1.1.58
   H(+) + NADH(2-) + D-tagaturonate ⇌ D-altronate + NAD(+)  (intracellular)
   Genes: MetaCyc_GH9O_3906_MONOMER

569. MNXR5767_i, EC 1.1.1.-, 1.1.1.41
   H(+) + NADH(2-) + oxalatosuccinate(3-) ⇌ D-threo-isocitrate(3-) + NAD(+)  (intracellular)
   Genes: MetaCyc_GH9O_2273_MONOMER

570. MNXR37261_i, EC 1.14.13.83
   H2O + NAD(+) + precorrin-3B ⇌ H(+) + NADH(2-) + precorrin-3A(7-) + dioxygen  (intracellular)

571. MNXR22349_i
   NADH(2-) + H2O ⇌ (6R)-6beta-hydroxy-1,4,5,6-tetrahydronicotinamide adenine dinucleotide  (intracellular)

572. R04049, EC 1.1.1.125
   H(+) + NADH(2-) + 3-dehydro-2-deoxy-D-gluconate ⇌ 2-deoxy-D-gluconate + NAD(+)  (intracellular)
   Genes: MetaCyc_GH9O_3746_MONOMER

573. RXN-13854
   NH4(+) + 2 H2O + 3 NAD(+) ⇌ nitrite + 3 NADH(2-) + 4 H(+)  (intracellular)
   Genes: MetaCyc_GH9O_4314_MONOMER

574. MNXR22348_i
   NADH(2-) + H2O ⇌ (6S)-6beta-hydroxy-1,4,5,6-tetrahydronicotinamide adenine dinucleotide  (intracellular)

575. MNXR9877_i, EC 3.6.1.18, 3.6.1.22, 3.6.1.9
   2 H(+) + AMP + NMNH ⇌ NADH(2-) + H2O  (intracellular)
   Genes: MetaCyc_GH9O_5145_MONOMER

576. RXN-13909
   q-10-formyldihydrofolate: C20H19N7O7 + NADH(2-) + H(+) ⇌ 10-formyltetrahydrofolate(2-) + NAD(+)  (intracellular)
   Genes: MetaCyc_GH9O_2979_MONOMER

577. MNXR62026_i, EC 2.1.2.9
   (6S)-5,6,7,8-tetrahydrofolate + N-formylmethionyl-tRNA(fMet) ⇌ 10-formyltetrahydrofolate(2-) + L-methionyl-tRNA(fMet)  (intracellular)
   Genes: MetaCyc_GH9O_4239_MONOMER

578. MNXR37719_i, EC 1.5.1.-
   5,6,7,8-tetrahydrobiopterin + NAD(+) ⇌ H(+) + NADH(2-) + 7,8-dihydrobiopterin  (intracellular)
   Genes: MetaCyc_GH9O_2979_MONOMER

579. MNXR37718_i, EC 4.2.1.96
   4a-hydroxytetrahydrobiopterin ⇌ H2O + 7,8-dihydrobiopterin  (intracellular)

580. (S)-Propane-1,2-diol:NAD+ oxidoreductase, EC 1.1.1.77
   H(+) + NADH(2-) + (S)-lactaldehyde ⇌ (S)-propane-1,2-diol + NAD(+)  (intracellular)
   Genes: MetaCyc_GH9O_3690_MONOMER